# Biosynthesis of nucleotide sugars - Pseudomonas sp. MM213
KEGG pathway psmd01250
Organism: Pseudomonas sp. MM213 (Prokaryotes > Bacteria > other Gammaproteobacteria > Pseudomonas)
The steps and any description are KEGG's general ones. This genome's genes are matched to them by orthology.
Only part of this genome's gene assignments is listed here.
Class: Pathway map

[UDP-MurNAc biosynthesis, Fru-6P => UDP-MurNAc (module M00995, complete in this genome)]
Step 1: D-Fructose 6-phosphate => D-Glucosamine 6-phosphate. Reaction R00768.
Step 2: D-Glucosamine 6-phosphate => alpha-D-Glucosamine 1-phosphate. Reaction R02060.
Step 3: alpha-D-Glucosamine 1-phosphate => N-Acetyl-alpha-D-glucosamine 1-phosphate. Acetyl-CoA + alpha-D-Glucosamine 1-phosphate <=> CoA + N-Acetyl-alpha-D-glucosamine 1-phosphate (R05332, EC 2.3.1.157). Catalysed by bifunctional UDP-N-acetylglucosamine pyrophosphorylase / glucosamine-1-phosphate N-acetyltransferase: glmU (K5R88_20930).
Step 4: N-Acetyl-alpha-D-glucosamine 1-phosphate => UDP-N-acetyl-alpha-D-glucosamine. UTP + N-Acetyl-alpha-D-glucosamine 1-phosphate <=> Diphosphate + UDP-N-acetyl-alpha-D-glucosamine (R00416, EC 2.7.7.23). Catalysed by bifunctional UDP-N-acetylglucosamine pyrophosphorylase / glucosamine-1-phosphate N-acetyltransferase: glmU.
Step 5: UDP-N-acetyl-alpha-D-glucosamine => UDP-N-acetyl-3-(1-carboxyvinyl)-D-glucosamine. Phosphoenolpyruvate + UDP-N-acetyl-alpha-D-glucosamine <=> UDP-N-acetyl-3-(1-carboxyvinyl)-D-glucosamine + Orthophosphate (R00660, EC 2.5.1.7). Catalysed by UDP-N-acetylglucosamine 1-carboxyvinyltransferase: murA (K5R88_25465).
Step 6: UDP-N-acetyl-3-(1-carboxyvinyl)-D-glucosamine => UDP-N-acetylmuramate. Reaction R03191 or R03192.

[CMP-KDO biosynthesis, ribulose-5P => CMP-KDO (module M00063, complete in this genome)]
Step 1: D-Ribulose 5-phosphate => D-Arabinose 5-phosphate. Reaction R01530.
Step 2: D-Arabinose 5-phosphate => 3-Deoxy-D-manno-octulosonate 8-phosphate. 3-Deoxy-D-manno-octulosonate 8-phosphate + Orthophosphate <=> Phosphoenolpyruvate + D-Arabinose 5-phosphate + H2O (R03254, EC 2.5.1.55). Catalysed by 2-dehydro-3-deoxyphosphooctonate aldolase (KDO 8-P synthase): kdsA (K5R88_27130).
Step 3: 3-Deoxy-D-manno-octulosonate 8-phosphate => 3-Deoxy-D-manno-octulosonate. Reaction R03350.
Step 4: 3-Deoxy-D-manno-octulosonate => CMP-3-deoxy-D-manno-octulosonate. CTP + 3-Deoxy-D-manno-octulosonate <=> Diphosphate + CMP-3-deoxy-D-manno-octulosonate (R03351, EC 2.7.7.38). Catalysed by 3-deoxy-manno-octulosonate cytidylyltransferase (CMP-KDO synthetase): kdsB (K5R88_13155).

[UDP-Glc biosynthesis, Glc => UDP-Glc (module M00549, complete in this genome)]
Step 1: alpha-D-Glucose => alpha-D-Glucose 6-phosphate. Reaction R01786 or R02189.
Step 2: alpha-D-Glucose 6-phosphate => D-Glucose 1-phosphate. D-Glucose 1-phosphate <=> alpha-D-Glucose 6-phosphate (R00959, EC 5.4.2.2). Catalysed by phosphoglucomutase: pgm (K5R88_05725).
Step 3: D-Glucose 1-phosphate => UDP-glucose. UTP + D-Glucose 1-phosphate <=> Diphosphate + UDP-glucose (R00289, EC 2.7.7.9). Catalysed by UTP--glucose-1-phosphate uridylyltransferase: galU (K5R88_06400).

[GDP-Man biosynthesis, Fru-6P => GDP-Man (module M01000, complete in this genome)]
Step 1: D-Fructose 6-phosphate <=> D-Mannose 6-phosphate. D-Mannose 6-phosphate <=> D-Fructose 6-phosphate (R00772, EC 5.3.1.8). Catalysed by mannose-1-phosphate guanylyltransferase / mannose-6-phosphate isomerase: K5R88_25840.
Step 2: D-Mannose 6-phosphate => D-Mannose 1-phosphate. Reaction R01818.
Step 3: D-Mannose 1-phosphate => GDP-mannose. GTP + D-Mannose 1-phosphate <=> Diphosphate + GDP-mannose (R00885, EC 2.7.7.13). Catalysed by mannose-1-phosphate guanylyltransferase / mannose-6-phosphate isomerase: K5R88_25840.

[ADP-LDmanHep biosynthesis, sedoheptulose-7P => ADP-LDmanHep (module M00064, partly present)]
Step 1: Sedoheptulose 7-phosphate => D-glycero-beta-D-manno-Heptose 7-phosphate. Reaction R05645.
Step 2: D-glycero-beta-D-manno-Heptose 7-phosphate => D-glycero-beta-D-manno-Heptose 1,7-bisphosphate. ATP + D-glycero-beta-D-manno-Heptose 7-phosphate <=> ADP + D-glycero-beta-D-manno-Heptose 1,7-bisphosphate (R05646, EC 2.7.1.167). Catalysed by D-beta-D-heptose 7-phosphate kinase / D-beta-D-heptose 1-phosphate adenosyltransferase: hldE (K5R88_23585).
Step 3: D-glycero-beta-D-manno-Heptose 1,7-bisphosphate => D-glycero-beta-D-manno-Heptose 1-phosphate. D-glycero-beta-D-manno-Heptose 1,7-bisphosphate + H2O <=> D-glycero-beta-D-manno-Heptose 1-phosphate + Orthophosphate (R05647, EC 3.1.3.82). Catalysed by D-glycero-D-manno-heptose 1,7-bisphosphate phosphatase: gmhB (K5R88_21050).
Step 4: D-glycero-beta-D-manno-Heptose 1-phosphate => ADP-D-glycero-beta-D-manno-heptose. ATP + D-glycero-beta-D-manno-Heptose 1-phosphate <=> Diphosphate + ADP-D-glycero-beta-D-manno-heptose (R05644, EC 2.7.7.70). Catalysed by D-beta-D-heptose 7-phosphate kinase / D-beta-D-heptose 1-phosphate adenosyltransferase: hldE.
Step 5: ADP-D-glycero-beta-D-manno-heptose => ADP-L-glycero-beta-D-manno-heptose. Reaction R05176.

[Further reactions]
  dTDP-glucose => dTDP-4-oxo-6-deoxy-D-glucose. dTDP-glucose <=> dTDP-4-oxo-6-deoxy-D-glucose + H2O (R06513, EC 4.2.1.46). Catalysed by dTDP-glucose 4,6-dehydratase: rfbB (K5R88_22445).
  D-glycero-alpha-D-manno-Heptose 1,7-bisphosphate => D-glycero-alpha-D-manno-Heptose 1-phosphate. D-glycero-alpha-D-manno-Heptose 1,7-bisphosphate + H2O <=> D-glycero-alpha-D-manno-Heptose 1-phosphate + Orthophosphate (R09771, EC 3.1.3.83). Catalysed by D-glycero-D-manno-heptose 1,7-bisphosphate phosphatase: gmhB.
  N-Acetylmuramic acid 6-phosphate => N-Acetylmuramate. N-Acetylmuramic acid 6-phosphate + H2O <=> N-Acetylmuramate + Orthophosphate (R11785, EC 3.1.3.105). Catalysed by N-acetyl-D-muramate 6-phosphate phosphatase: mupP (K5R88_29740).
  UDP-L-Ara4O => UDP-L-Ara4N. UDP-L-Ara4O + L-Glutamate <=> UDP-L-Ara4N + 2-Oxoglutarate (R07659, EC 2.6.1.87). Catalysed by UDP-4-amino-4-deoxy-L-arabinose-oxoglutarate aminotransferase: arnB (K5R88_05265).
  alpha-D-Glucose 6-phosphate <=> D-Fructose 6-phosphate (R13199, EC 5.3.1.9). Catalysed by glucose-6-phosphate isomerase: pgi (K5R88_16330).

[Modules complete in this genome]
  CMP-KDO biosynthesis, ribulose-5P => CMP-KDO (M00063)
  UDP-Glc biosynthesis, Glc => UDP-Glc (M00549)
  Und-P-alpha-L-Ara4N biosynthesis, UDP-Glc => UDP-L-Ara4FN => Und-P-alpha-L-Ara4N (M00761)
  UDP-GlcNAc biosynthesis, prokaryotes, Fru-6P => UDP-GlcNAc (M00909)
  UDP-MurNAc biosynthesis, Fru-6P => UDP-MurNAc (M00995)
  GDP-Man biosynthesis, Fru-6P => GDP-Man (M01000)
